One subsystem of Path2Models BMID000000140653, a genome-scale metabolic model of Shigella flexneri 2a str. 301: 10 reactions and 13 genes.
The model assigns no subsystems; reactions are grouped by the KEGG pathway of their KEGG reaction, so a group may be only a fragment of its pathway. Arrows are two-way because the pipeline did not curate directions.

- (6R)-5,10-methylenetetrahydrofolate + H2O + glycine <-> L-serine + (6S)-5,6,7,8-tetrahydrofolate in the intracellular. 5,10-Methylenetetrahydrofolate:glycine hydroxymethyltransferase (EC 2.1.2.1), encoded by glyA [SF2598] or gcvT [SF2891] or MetaCyc_GD39_220627_MONOMER. KEGG R00945.
- H2O + gamma-Glutamyl-beta-cyanoalanine <-> H(+) + 3-cyano-L-alaninate + L-glutamate in the intracellular. (5-Glutamyl)-peptide:amino-acid 5-glutamyltransferase (EC 2.3.2.2), encoded by ggt [SF3464]. KEGG R03970.
- H2O + gamma-glutamyl-beta-aminopropiononitrile <-> β-aminopropionitrile + L-glutamate in the intracellular. gamma-Glutamyl-beta-aminopropiononitrile amidohydrolase (EC 2.3.2.2), encoded by ggt [SF3464]. KEGG R03971.
- H2O + linamarin <-> beta-D-glucose + 2-hydroxy-2-methylpropanenitrile in the intracellular. RXN-5341.c (EC 3.2.1.21), encoded by bglX [SF2217]. KEGG R10040.
- beta-D-glucose + (2R)-2-hydroxy-2-methylbutanenitrile <-> lotaustralin + H2O in the intracellular. RXN-9674.c (EC 3.2.1.21), encoded by bglX [SF2217]. KEGG R10039.
- H2O + dhurrin <-> beta-D-glucose + (S)-4-hydroxymandelonitrile in the intracellular. RXN-9588.c (EC 3.2.1.-, 3.2.1.21), encoded by bglX [SF2217]. KEGG R10035.
- H2O + (R)-amygdalin <-> (R)-prunasin + D-glucopyranose in the intracellular. amygdalin beta-glucosidase (EC 3.2.1.117, 3.2.1.21), encoded by bglX [SF2217]. KEGG R02985.
- H2O + (R)-prunasin <-> mandelonitrile + D-glucopyranose in the intracellular. (R)-Prunasin beta-D-glucohydrolase (EC 3.2.1.118, 3.2.1.21), encoded by bglX [SF2217]. KEGG R02558.
- H(+) + diphosphate(3-) + AMP + L-asparagine zwitterion <-> NH4(+) + ATP + L-aspartate(1-) in the intracellular. L-aspartate:ammonia ligase (AMP-forming) (EC 6.3.1.1, 6.3.5.4), encoded by asnA [SF3824] or asnB [SF0619] or ansA [SF1456] or ansB [SF2954] or MetaCyc_GD39_221865_MONOMER. KEGG R00483.
- NH4(+) + L-aspartate(1-) <-> L-asparagine zwitterion + H2O in the intracellular. L-Asparagine amidohydrolase (EC 3.5.1.1, 3.5.1.38, 3.5.5.4), encoded by ansA [SF1456] or ansB [SF2954] or asnB [SF0619] or asnA [SF3824] or MetaCyc_GD39_218777_MONOMER or MetaCyc_GD39_219458_MONOMER or MetaCyc_GD39_220999_MONOMER. KEGG R00485.

Subsystem: Cyanoamino acid metabolism